One subsystem of EMBL GEMs Bacillus pseudomycoides DSM 12442, a genome-scale metabolic model of Bacillus pseudomycoides DSM 12442: 96 reactions and 41 genes.
The model file names no subsystems; reactions are grouped by the subsystem or pathway that their identifiers have in BiGG, VMH, KEGG or MetaCyc, so a group may be only a fragment of its pathway.

1. 2-Acyl-sn-glycero-3-phosphatidate (n-C12:0) transporter via facilitated diffusion (periplasm)
   2-dodecanoyl-sn-glycerol 3-phosphate [periplasm] → 2-dodecanoyl-sn-glycerol 3-phosphate [cytosol]

2. 2-Acyl-sn-glycero-3-phosphatidate (n-C14:1) transporter via facilitated diffusion (periplasm)
   2-tetradec-7-enoyl-sn-glycerol 3-phosphate [periplasm] → 2-tetradec-7-enoyl-sn-glycerol 3-phosphate [cytosol]

3. 2-Acyl-sn-glycero-3-phosphatidate (n-C16:1) transporter via facilitated diffusion (periplasm)
   2-hexadec-9-enoyl-sn-glycerol 3-phosphate [periplasm] → 2-hexadec-9-enoyl-sn-glycerol 3-phosphate [cytosol]

4. 2-Acyl-sn-glycero-3-phosphoethanolamine (n-C12:0) transporter via facilitated diffusion (periplasm)
   2-Acyl-sn-glycero-3-phosphoethanolamine (n-C12:0) [periplasm] → 2-Acyl-sn-glycero-3-phosphoethanolamine (n-C12:0) [cytosol]

5. 2-Acyl-sn-glycero-3-phosphoethanolamine (n-C14:0) transporter via facilitated diffusion (periplasm)
   2-Acyl-sn-glycero-3-phosphoethanolamine (n-C14:0) [periplasm] → 2-Acyl-sn-glycero-3-phosphoethanolamine (n-C14:0) [cytosol]

6. 2-Acyl-sn-glycero-3-phosphoethanolamine (n-C14:1) transporter via facilitated diffusion (periplasm)
   2-Acyl-sn-glycero-3-phosphoethanolamine (n-C14:1) [periplasm] → 2-Acyl-sn-glycero-3-phosphoethanolamine (n-C14:1) [cytosol]

7. 2-Acyl-sn-glycero-3-phosphoethanolamine (n-C16:0) transporter via facilitated diffusion (periplasm)
   2-Acyl-sn-glycero-3-phosphoethanolamine (n-C16:0) [periplasm] → 2-Acyl-sn-glycero-3-phosphoethanolamine (n-C16:0) [cytosol]

8. 2-Acyl-sn-glycero-3-phosphoethanolamine (n-C16:1) transporter via facilitated diffusion (periplasm)
   2-Acyl-sn-glycero-3-phosphoethanolamine (n-C16:1) [periplasm] → 2-Acyl-sn-glycero-3-phosphoethanolamine (n-C16:1) [cytosol]

9. 2-Acyl-sn-glycero-3-phosphoethanolamine (n-C18:0) transporter via facilitated diffusion (periplasm)
   2-Acyl-sn-glycero-3-phosphoethanolamine (n-C18:0) [periplasm] → 2-Acyl-sn-glycero-3-phosphoethanolamine (n-C18:0) [cytosol]

10. 2-Acyl-sn-glycero-3-phosphoethanolamine (n-C18:1) transporter via facilitated diffusion (periplasm)
   2-Acyl-sn-glycero-3-phosphoethanolamine (n-C18:1) [periplasm] → 2-Acyl-sn-glycero-3-phosphoethanolamine (n-C18:1) [cytosol]

11. 2-Acyl-sn-glycero-3-phosphoglycerol (n-C14:0) transporter via facilitated diffusion (periplasm)
   2-Acyl-sn-glycero-3-phosphoglycerol (n-C14:0) [periplasm] → 2-Acyl-sn-glycero-3-phosphoglycerol (n-C14:0) [cytosol]

12. 2-Acyl-sn-glycero-3-phosphoglycerol (n-C16:0) transporter via facilitated diffusion (periplasm)
   2-Acyl-sn-glycero-3-phosphoglycerol (n-C16:0) [periplasm] → 2-Acyl-sn-glycero-3-phosphoglycerol (n-C16:0) [cytosol]

13. 2DHGLCNkt tpp
   H+ [periplasm] + 2-Dehydro-D-gluconate [periplasm] → H+ [cytosol] + 2-Dehydro-D-gluconate [cytosol]

14. D Glycerate 2 phosphate phosphate antiporter periplasm
   Phosphate [cytosol] + D-Glycerate 2-phosphate [periplasm] → D-Glycerate 2-phosphate [cytosol] + Phosphate [periplasm]
   Genes: pgtP

15. 3 Phospho D glycerate phosphate antiporter periplasm
   Phosphate [cytosol] + 3-Phospho-D-glycerate [periplasm] → 3-Phospho-D-glycerate [cytosol] + Phosphate [periplasm]
   Genes: pgtP

16. 4 hydroxyphenylacetate transport in via proton symport periplasm
   H+ [periplasm] + 4-Hydroxyphenylacetate [periplasm] → H+ [cytosol] + 4-Hydroxyphenylacetate [cytosol]
   Genes: phnF

17. Adenosine transport in via proton symport (periplasm)
   Adenosine [periplasm] + H+ [periplasm] ⇌ Adenosine [cytosol] + H+ [cytosol]
   Genes: BPMYX0001_RS21820 or BPMYX0001_RS21825

18. 2-oxoglutarate reversible transport via symport (periplasm)
   2-Oxoglutarate [periplasm] + H+ [periplasm] ⇌ 2-Oxoglutarate [cytosol] + H+ [cytosol]
   Genes: WP_081449602.1

19. L-alanine transport in via proton symport (periplasm)
   L-Alanine [periplasm] + H+ [periplasm] → L-Alanine [cytosol] + H+ [cytosol]
   Genes: WP_003199359.1

20. Arginine/agmatine antiport (periplasm)
   Agmatine [cytosol] + L-Arginine [periplasm] ⇌ L-Arginine [cytosol] + Agmatine [periplasm]
   Genes: BPMYX0001_RS11680

21. Arginine/ornithine antiporter (periplasm)
   Ornithine [cytosol] + L-Arginine [periplasm] ⇌ L-Arginine [cytosol] + Ornithine [periplasm]
   Genes: arcD

22. L-asparate transport via proton symport (3 H) (periplasm)
   L-Aspartate [periplasm] + 3 H+ [periplasm] → L-Aspartate [cytosol] + 3 H+ [cytosol]
   Genes: BPMYX0001_RS02165

23. L-aspartate transport in via proton symport (periplasm)
   L-Aspartate [periplasm] + H+ [periplasm] → L-Aspartate [cytosol] + H+ [cytosol]
   Genes: gltP

24. Beta-alanine transport in via proton symport (periplasm)
   Beta-Alanine [periplasm] + H+ [periplasm] → Beta-Alanine [cytosol] + H+ [cytosol]
   Genes: WP_003199359.1

25. Butanol transport via proton symport (periplasm)
   H+ [periplasm] + Butanol [periplasm] ⇌ H+ [cytosol] + Butanol [cytosol]

26. Benzaldehyde transport in via proton symport (periplasm)
   H+ [periplasm] + Benzaldehyde [periplasm] → H+ [cytosol] + Benzaldehyde [cytosol]

27. Catechol transport via diffusion   periplasm
   Catechol [periplasm] ⇌ Catechol [cytosol]

28. CO2 transporter via diffusion (periplasm)
   CO2 [periplasm] ⇌ CO2 [cytosol]
   Genes: none (spontaneous)

29. L-carnitine outward transport (H+ antiport)
   L-Carnitine [periplasm] + H+ [periplasm] ⇌ L-Carnitine [cytosol] + H+ [cytosol]

30. Cytidine transport in via proton symport (periplasm)
   Cytidine [periplasm] + H+ [periplasm] ⇌ Cytidine [cytosol] + H+ [cytosol]
   Genes: BPMYX0001_RS21820 or BPMYX0001_RS21825

31. Deoxyadenosine transport in via proton symport (periplasm)
   Deoxyadenosine [periplasm] + H+ [periplasm] → Deoxyadenosine [cytosol] + H+ [cytosol]
   Genes: BPMYX0001_RS21820 or BPMYX0001_RS21825

32. D-alanine transport in via proton symport (periplasm)
   D-Alanine [periplasm] + H+ [periplasm] → D-Alanine [cytosol] + H+ [cytosol]
   Genes: WP_003199359.1

33. D-arabinose transport via proton antiport (periplasm)
   H+ [periplasm] + D Arabinose [cytosol] → H+ [cytosol] + D Arabinose [periplasm]
   Genes: BPMYX0001_RS04890 or BPMYX0001_RS21790

34. Deoxycytidine transport in via proton symport (periplasm)
   Deoxycytidine [periplasm] + H+ [periplasm] → Deoxycytidine [cytosol] + H+ [cytosol]
   Genes: BPMYX0001_RS21820 or BPMYX0001_RS21825

35. D-lactate transport via proton symport (periplasm)
   H+ [periplasm] + D-Lactate [periplasm] ⇌ H+ [cytosol] + D-Lactate [cytosol]
   Genes: BPMYX0001_RS27760

36. D-serine transport in via proton symport (periplasm)
   H+ [periplasm] + D-Serine [periplasm] → H+ [cytosol] + D-Serine [cytosol]
   Genes: WP_003199359.1

37. Deoxyuridine transport in via proton symport (periplasm)
   Deoxyuridine [periplasm] + H+ [periplasm] → Deoxyuridine [cytosol] + H+ [cytosol]
   Genes: BPMYX0001_RS21820 or BPMYX0001_RS21825

38. Enterochelin transport (secretion)
   Enterochelin [cytosol] + H+ [periplasm] → H+ [cytosol] + Enterochelin [periplasm]

39. Fumarate transport via proton symport (3 H) (periplasm)
   Fumarate [periplasm] + 3 H+ [periplasm] → Fumarate [cytosol] + 3 H+ [cytosol]
   Genes: BPMYX0001_RS02165

40. Succinate:fumarate antiporter (periplasm)
   Succinate [cytosol] + Fumarate [periplasm] ⇌ Fumarate [cytosol] + Succinate [periplasm]
   Genes: BPMYX0001_RS02165

41. Succintate transport via proton symport (3 H) (periplasm)
   3 H+ [periplasm] + Succinate [periplasm] → 3 H+ [cytosol] + Succinate [cytosol]
   Genes: BPMYX0001_RS02165

42. D-glucuronate transport via proton symport, reversible (periplasm)
   D-Glucuronate [periplasm] + H+ [periplasm] ⇌ D-Glucuronate [cytosol] + H+ [cytosol]
   Genes: WP_078211709.1

43. L-glutamate transport via proton symport, reversible (periplasm)
   L-Glutamate [periplasm] + H+ [periplasm] ⇌ L-Glutamate [cytosol] + H+ [cytosol]
   Genes: gltP

44. Glycerol-3-phosphate : phosphate antiporter (periplasm)
   Phosphate [cytosol] + Glycerol 3-phosphate [periplasm] → Glycerol 3-phosphate [cytosol] + Phosphate [periplasm]
   Genes: pgtP

45. Glycolate transport via proton symport, reversible (periplasm)
   Glycolate [periplasm] + H+ [periplasm] ⇌ Glycolate [cytosol] + H+ [cytosol]
   Genes: BPMYX0001_RS27760

46. Glycerol transport via channel (periplasm)
   Glycerol [cytosol] ⇌ Glycerol [periplasm]
   Genes: none (spontaneous)

47. Glycine transport in via proton symport (periplasm)
   Glycine [periplasm] + H+ [periplasm] → Glycine [cytosol] + H+ [cytosol]
   Genes: WP_003199359.1

48. H2O transport via diffusion (periplasm)
   H2O [periplasm] ⇌ H2O [cytosol]
   Genes: BPMYX0001_RS19335 (can also be spontaneous)

49. H2s transport (periplasm)
   Hydrogen sulfide [cytosol] → Hydrogen sulfide [periplasm]
   Genes: none (spontaneous)

50. Hexanoate transport via proton symport, reversible (periplasm)
   H+ [periplasm] + Hexanoate (n-C6:0) [periplasm] ⇌ H+ [cytosol] + Hexanoate (n-C6:0) [cytosol]

51. L-lactate reversible transport via proton symport (periplasm)
   H+ [periplasm] + L-Lactate [periplasm] ⇌ H+ [cytosol] + L-Lactate [cytosol]
   Genes: BPMYX0001_RS27760

52. Malate transport via proton symport (3 H) (periplasm)
   3 H+ [periplasm] + L-Malate [periplasm] → 3 H+ [cytosol] + L-Malate [cytosol]
   Genes: BPMYX0001_RS02165

53. Nitrogen exchange, diffusion (periplasm)
   Nitrogen [periplasm] ⇌ Nitrogen [cytosol]

54. Phosphatidate transport via ABC system (n-C12:0, periplasm)
   ATP [cytosol] + H2O [cytosol] + 1,2-didodecanoyl-sn-glycerol 3-phosphate [cytosol] → ADP [cytosol] + H+ [cytosol] + Phosphate [cytosol] + 1,2-didodecanoyl-sn-glycerol 3-phosphate [periplasm]
   Genes: BPMYX0001_RS01695 or BPMYX0001_RS10725

55. Phosphatidate transport via ABC system (n-C14:0, periplasm)
   ATP [cytosol] + H2O [cytosol] + 1,2-ditetradecanoyl-sn-glycerol 3-phosphate [cytosol] → ADP [cytosol] + H+ [cytosol] + Phosphate [cytosol] + 1,2-ditetradecanoyl-sn-glycerol 3-phosphate [periplasm]
   Genes: BPMYX0001_RS01695 or BPMYX0001_RS10725

56. Phosphatidate transport via ABC system (n-C14:1, periplasm)
   ATP [cytosol] + H2O [cytosol] + 1,2-ditetradec-7-enoyl-sn-glycerol 3-phosphate [cytosol] → ADP [cytosol] + H+ [cytosol] + Phosphate [cytosol] + 1,2-ditetradec-7-enoyl-sn-glycerol 3-phosphate [periplasm]
   Genes: BPMYX0001_RS01695 or BPMYX0001_RS10725

57. Phosphatidate transport via ABC system (n-C16:0, periplasm)
   ATP [cytosol] + H2O [cytosol] + 1,2-dihexadecanoyl-sn-glycerol 3-phosphate [cytosol] → ADP [cytosol] + H+ [cytosol] + Phosphate [cytosol] + 1,2-dihexadecanoyl-sn-glycerol 3-phosphate [periplasm]
   Genes: BPMYX0001_RS01695 or BPMYX0001_RS10725

58. Phosphatidate transport via ABC system (n-C16:1, periplasm)
   ATP [cytosol] + H2O [cytosol] + 1,2-dihexadec-9-enoyl-sn-glycerol 3-phosphate [cytosol] → ADP [cytosol] + H+ [cytosol] + Phosphate [cytosol] + 1,2-dihexadec-9-enoyl-sn-glycerol 3-phosphate [periplasm]
   Genes: BPMYX0001_RS01695 or BPMYX0001_RS10725

59. Phosphatidate transport via ABC system (n-C18:0, periplasm)
   ATP [cytosol] + H2O [cytosol] + 1,2-dioctadecanoyl-sn-glycerol 3-phosphate [cytosol] → ADP [cytosol] + H+ [cytosol] + Phosphate [cytosol] + 1,2-dioctadecanoyl-sn-glycerol 3-phosphate [periplasm]
   Genes: BPMYX0001_RS01695 or BPMYX0001_RS10725

60. Phosphatidate transport via ABC system (n-C18:1, periplasm)
   ATP [cytosol] + H2O [cytosol] + 1,2-dioctadec-11-enoyl-sn-glycerol 3-phosphate [cytosol] → ADP [cytosol] + H+ [cytosol] + Phosphate [cytosol] + 1,2-dioctadec-11-enoyl-sn-glycerol 3-phosphate [periplasm]
   Genes: BPMYX0001_RS01695 or BPMYX0001_RS10725

61. Phenylacetic acid transport via sodium symport MSF
   Sodium [periplasm] + Phenylacetic acid [periplasm] ⇌ Sodium [cytosol] + Phenylacetic acid [cytosol]

62. Phosphatidylethanolamine transport via ABC system (n-C12:0, periplasm)
   ATP [cytosol] + H2O [cytosol] + Phosphatidylethanolamine (didodecanoyl, n-C12:0) [cytosol] → ADP [cytosol] + H+ [cytosol] + Phosphate [cytosol] + Phosphatidylethanolamine (didodecanoyl, n-C12:0) [periplasm]
   Genes: BPMYX0001_RS14970 or BPMYX0001_RS01695 or BPMYX0001_RS10725

63. Phosphatidylethanolamine transport via ABC system (n-C14:0, periplasm)
   ATP [cytosol] + H2O [cytosol] + Phosphatidylethanolamine (ditetradecanoyl, n-C14:0) [cytosol] → ADP [cytosol] + H+ [cytosol] + Phosphate [cytosol] + Phosphatidylethanolamine (ditetradecanoyl, n-C14:0) [periplasm]
   Genes: BPMYX0001_RS01695 or BPMYX0001_RS10725

64. Phosphatidylethanolamine transport via ABC system (n-C14:1, periplasm)
   ATP [cytosol] + H2O [cytosol] + Phosphatidylethanolamine (ditetradec-7-enoyl, n-C14:1) [cytosol] → ADP [cytosol] + H+ [cytosol] + Phosphate [cytosol] + Phosphatidylethanolamine (ditetradec-7-enoyl, n-C14:1) [periplasm]
   Genes: BPMYX0001_RS01695 or BPMYX0001_RS10725

65. Phosphatidylethanolamine transport via ABC system (n-C16:0, periplasm)
   ATP [cytosol] + H2O [cytosol] + Phosphatidylethanolamine (dihexadecanoyl, n-C16:0) [cytosol] → ADP [cytosol] + H+ [cytosol] + Phosphate [cytosol] + Phosphatidylethanolamine (dihexadecanoyl, n-C16:0) [periplasm]
   Genes: BPMYX0001_RS14970 or BPMYX0001_RS01695 or BPMYX0001_RS10725

66. Phosphatidylethanolamine transport via ABC system (n-C16:1, periplasm)
   ATP [cytosol] + H2O [cytosol] + Phosphatidylethanolamine (dihexadec-9enoyl, n-C16:1) [cytosol] → ADP [cytosol] + H+ [cytosol] + Phosphate [cytosol] + Phosphatidylethanolamine (dihexadec-9enoyl, n-C16:1) [periplasm]
   Genes: BPMYX0001_RS14970 or BPMYX0001_RS01695 or BPMYX0001_RS10725

67. Phosphatidylethanolamine transport via ABC system (n-C18:0, periplasm)
   ATP [cytosol] + H2O [cytosol] + Phosphatidylethanolamine (dioctadecanoyl, n-C18:0) [cytosol] → ADP [cytosol] + H+ [cytosol] + Phosphate [cytosol] + Phosphatidylethanolamine (dioctadecanoyl, n-C18:0) [periplasm]
   Genes: BPMYX0001_RS14970 or BPMYX0001_RS01695 or BPMYX0001_RS10725

68. Phosphatidylethanolamine transport via ABC system (n-C18:1, periplasm)
   ATP [cytosol] + H2O [cytosol] + Phosphatidylethanolamine (dioctadec-11-enoyl, n-C18:1) [cytosol] → ADP [cytosol] + H+ [cytosol] + Phosphate [cytosol] + Phosphatidylethanolamine (dioctadec-11-enoyl, n-C18:1) [periplasm]
   Genes: BPMYX0001_RS14970 or BPMYX0001_RS01695 or BPMYX0001_RS10725

69. Phosphoenolpyruvate phosphate antiporter periplasm
   Phosphate [cytosol] + Phosphoenolpyruvate [periplasm] → Phosphoenolpyruvate [cytosol] + Phosphate [periplasm]
   Genes: pgtP

70. Cellobiose transport via PEPPyr PTS
   Phosphoenolpyruvate [cytosol] + Cellobiose [extracellular space] → Pyruvate [cytosol] + 6pgg c [cytosol]
   Genes: (ptsH and ptsP and celB) or (ptsH and ptsP and BPMYX0001_RS22615 and celB and BPMYX0001_RS22625)

71. Phosphatidylglycerol transport via ABC system (n-C12:0, periplasm)
   ATP [cytosol] + H2O [cytosol] + Phosphatidylglycerol (didodecanoyl, n-C12:0) [cytosol] → ADP [cytosol] + H+ [cytosol] + Phosphate [cytosol] + Phosphatidylglycerol (didodecanoyl, n-C12:0) [periplasm]
   Genes: BPMYX0001_RS01695 or BPMYX0001_RS10725

72. Phosphatidylglycerol transport via ABC system (n-C14:0, periplasm)
   ATP [cytosol] + H2O [cytosol] + Phosphatidylglycerol (ditetradecanoyl, n-C14:0) [cytosol] → ADP [cytosol] + H+ [cytosol] + Phosphate [cytosol] + Phosphatidylglycerol (ditetradecanoyl, n-C14:0) [periplasm]
   Genes: BPMYX0001_RS01695 or BPMYX0001_RS10725

73. Phosphatidylglycerol transport via ABC system (n-C14:1, periplasm)
   ATP [cytosol] + H2O [cytosol] + Phosphatidylglycerol (ditetradec-7-enoyl, n-C14:1) [cytosol] → ADP [cytosol] + H+ [cytosol] + Phosphate [cytosol] + Phosphatidylglycerol (ditetradec-7-enoyl, n-C14:1) [periplasm]
   Genes: BPMYX0001_RS01695 or BPMYX0001_RS10725

74. Phosphatidylglycerol transport via ABC system (n-C16:0, periplasm)
   ATP [cytosol] + H2O [cytosol] + Phosphatidylglycerol (dihexadecanoyl, n-C16:0) [cytosol] → ADP [cytosol] + H+ [cytosol] + Phosphate [cytosol] + Phosphatidylglycerol (dihexadecanoyl, n-C16:0) [periplasm]
   Genes: BPMYX0001_RS01695 or BPMYX0001_RS10725

75. Phosphatidylglycerol transport via ABC system (n-C16:1, periplasm)
   ATP [cytosol] + H2O [cytosol] + Phosphatidylglycerol (dihexadec-9-enoyl, n-C16:1) [cytosol] → ADP [cytosol] + H+ [cytosol] + Phosphate [cytosol] + Phosphatidylglycerol (dihexadec-9-enoyl, n-C16:1) [periplasm]
   Genes: BPMYX0001_RS01695 or BPMYX0001_RS10725

76. Protoheme transport via ABC system (periplasm), EC 3.6.3.41
   ATP [cytosol] + H2O [cytosol] + Protoheme [cytosol] → ADP [cytosol] + H+ [cytosol] + Phosphate [cytosol] + Protoheme [periplasm]
   Genes: tgt and yajC and secDF

77. Pantothenate sodium symporter (periplasm)
   Sodium [periplasm] + (R)-Pantothenate [periplasm] → Sodium [cytosol] + (R)-Pantothenate [cytosol]
   Genes: panF

78. Putrescine transport via ABC system (periplasm), EC 3.6.3.31
   ATP [cytosol] + H2O [cytosol] + Putrescine [periplasm] → ADP [cytosol] + H+ [cytosol] + Phosphate [cytosol] + Putrescine [cytosol]
   Genes: WP_078211819.1

79. Putrescine transport in via proton symport
   H+ [periplasm] + Putrescine [periplasm] → H+ [cytosol] + Putrescine [cytosol]
   Genes: BPMYX0001_RS06180

80. D-ribose transport via ABC system (periplasm), EC 3.6.3.17
   ATP [cytosol] + H2O [cytosol] + D-Ribose [periplasm] → ADP [cytosol] + H+ [cytosol] + Phosphate [cytosol] + D-Ribose [cytosol]
   Genes: BPMYX0001_RS12250

81. L-serine reversible transport via proton symport (periplasm)
   H+ [periplasm] + L-Serine [periplasm] ⇌ H+ [cytosol] + L-Serine [cytosol]
   Genes: BPMYX0001_RS27560

82. Shikimate transport in via proton symport (periplasm)
   H+ [periplasm] + Shikimate [periplasm] → H+ [cytosol] + Shikimate [cytosol]
   Genes: BPMYX0001_RS12640

83. Thymidine transport in via proton symport (periplasm)
   H+ [periplasm] + Thymidine [periplasm] ⇌ H+ [cytosol] + Thymidine [cytosol]
   Genes: BPMYX0001_RS21820 or BPMYX0001_RS21825

84. Uridine transport in via proton symport (periplasm)
   H+ [periplasm] + Uridine [periplasm] ⇌ H+ [cytosol] + Uridine [cytosol]
   Genes: BPMYX0001_RS21820 or BPMYX0001_RS21825

85. L-arabinose transport via proton symport (periplasm)
   L-Arabinose [periplasm] + H+ [periplasm] ⇌ L-Arabinose [cytosol] + H+ [cytosol]

86. L-arabinose transport via proton antiport (periplasm)
   L-Arabinose [cytosol] + H+ [periplasm] → H+ [cytosol] + L-Arabinose [periplasm]
   Genes: BPMYX0001_RS21790

87. L-cysteine uptake via ABC system (periplasm), EC 3.6.3.21
   ATP [cytosol] + H2O [cytosol] + L-Cysteine [periplasm] → ADP [cytosol] + L-Cysteine [cytosol] + H+ [cytosol] + Phosphate [cytosol]
   Genes: BPMYX0001_RS01610 and BPMYX0001_RS01615 and BPMYX0001_RS14145

88. L-cysteine export via facilitated transport
   L-Cysteine [cytosol] → L-Cysteine [periplasm]
   Genes: BPMYX0001_RS03710 or BPMYX0001_RS10990 or BPMYX0001_RS12595

89. Glutathione export via ABC system (cytoplasm to periplasm)
   ATP [cytosol] + Reduced glutathione [cytosol] + H2O [cytosol] → ADP [cytosol] + H+ [cytosol] + Phosphate [cytosol] + Reduced glutathione [periplasm]
   Genes: BPMYX0001_RS14975

90. Reduced glutathione via ABC system (periplasm)
   ATP [cytosol] + H2O [cytosol] + Reduced glutathione [periplasm] → ADP [cytosol] + Reduced glutathione [cytosol] + H+ [cytosol] + Phosphate [cytosol]

91. Lactose transport via proton aniport (periplasm)
   Lactose [cytosol] + H+ [periplasm] → H+ [cytosol] + Lactose [periplasm]
   Genes: BPMYX0001_RS21790

92. Lactose transport via proton symport (periplasm)
   H+ [periplasm] + Lactose [periplasm] ⇌ H+ [cytosol] + Lactose [cytosol]

93. L-lysine transport in via proton symport (periplasm)
   H+ [periplasm] + L-Lysine [periplasm] → H+ [cytosol] + L-Lysine [cytosol]
   Genes: BPMYX0001_RS12560

94. L-lysine transport out via proton antiport (cytoplasm to periplasm)
   L-Lysine [cytosol] + H+ [periplasm] → H+ [cytosol] + L-Lysine [periplasm]
   Genes: BPMYX0001_RS10470

95. Melibiose transport in via symport (periplasm)
   H+ [periplasm] + Melibiose [periplasm] → H+ [cytosol] + Melibiose [cytosol]

96. Melibiose transport in via antiport (periplasm)
   Melibiose [cytosol] + H+ [periplasm] → H+ [cytosol] + Melibiose [periplasm]
   Genes: BPMYX0001_RS21790

Subsystem: Transport, Inner Membrane